Pantothenate and CoA metabolism in an organism or community that the file does not name
Subsystem of RBC-GEM (akey7/blood-storage-in-silico), a genome-scale metabolic model of an organism or community that the file does not name. It holds 14 reactions and 7 genes.

reaction | equation | compartment | EC | gene rule | PMID
ATP:N-pantothenoylcysteine 4'-phosphotransferase | N-[(R)-pantothenoyl]-L-cysteinate + ATP → (R)-4-phosphopantothenoyl-cysteine + ADP + H+ | cytosol | 2.7.1.33 | PANK2 | -
Phosphopantothenoylcysteine decarboxylase | (R)-4-phosphopantothenoyl-cysteine + H+ → (R)-4'-phosphopantetheine + CO2 | cytosol | 4.1.1.36 | COAC [PPCDC] | -
(R)-4'-phosphopantetheine phosphatase | (R)-4'-phosphopantetheine + H2O → Orthophosphate + (R)-Pantetheine | cytosol | 3.1.3.- | PANK4 | -
ATP:pantetheine 4'-phosphotransferase | ATP + (R)-Pantetheine → (R)-4'-phosphopantetheine + ADP + H+ | cytosol | 2.7.1.33, 2.7.1.34 | PANK2 | -
Pantetheine-phosphate adenylyltransferase | (R)-4'-phosphopantetheine + ATP + H+ → dephospho-CoA + Diphosphate | cytosol | 2.7.7.3 | COASY | -
Dephospho-CoA kinase | ATP + dephospho-CoA → ADP + CoA + H+ | cytosol | 2.7.1.24 | COASY | -
ATP:pantothenate 4'-phosphotransferase | ATP + (R)-pantothenate → (R)-4-phosphopantothenate + ADP + H+ | cytosol | 2.7.1.33 | PANK2 | -
4'-Phosphopantothenate:L-cysteine ligase | (R)-4-phosphopantothenate + ATP + L-Cysteine → (R)-4-phosphopantothenoyl-cysteine + AMP + H+ + Diphosphate | cytosol | 3.1.3.4 | PPCS | -
CoA:apo-[acyl-carrier-protein] pantetheinephosphotransferase | apo-[ACP] + CoA → [ACP] + H+ + PAP | cytosol | 2.7.8.- | ADPPT [AASDHPPT] | -
[Acyl-carrier-protein] 4'-pantetheine-phosphohydrolase | [ACP] + H2O → (R)-4'-phosphopantetheine + apo-[ACP] + H+ | cytosol | 3.1.4.14 | - | -
Butanoyl-CoA carboxylase | ATP + Butanoyl-CoA + Bicarbonate → ADP + (2S)-ethylmalonyl-CoA + H+ + Orthophosphate | cytosol | - | - | -
(2S)-ethylmalonyl-CoA decarboxylase | (2S)-ethylmalonyl-CoA + H+ → Butanoyl-CoA + CO2 | cytosol | - | ECHD1 [ECHDC1] | -
(S)-Methylmalonyl-CoA decarboxylase | H+ + Methylmalonyl-CoA → CO2 + Propanoyl-CoA | cytosol | 4.1.1.9 | ECHD1 [ECHDC1] | -
Propionyl-CoA carboxylase | ATP + Bicarbonate + Propanoyl-CoA → ADP + H+ + Methylmalonyl-CoA + Orthophosphate | cytosol | 6.4.1.3 | - | -